MetaCyc:polyisoprenoid biosynthesis in an organism or community that the file does not name
Subsystem of Model Exported from COBRA Toolbox (emilpaulitz/PCM), a genome-scale metabolic model of an organism or community that the file does not name. It holds 3 reactions and 4 genes.

reaction | equation | compartment | EC | gene rule | PMID
(2E,6E)-farnesyl diphosphate synthase | [PR0101] Isopentenyl_diphosphate + Geranyl_diphosphate + 18.339 prot_G00651 → Diphosphate, Pyrophosphate + [PR010301] trans_trans-Farnesyl_diphosphate | chloroplast | 2.5.1.10 | ATIshikawa_3G23620 | -
(2E,6E)-farnesyl diphosphate synthase | [PR0101] Isopentenyl_diphosphate + Geranyl_diphosphate + 18.3821 prot_G00827 → Diphosphate, Pyrophosphate + [PR010301] trans_trans-Farnesyl_diphosphate | chloroplast | 2.5.1.10 | ATIshikawa_3G39010 | -
(2E,6E)-farnesyl diphosphate synthase | [PR0101] Isopentenyl_diphosphate + Geranyl_diphosphate + 18.9711 prot_G01064 + 16.606 prot_G01126 → Diphosphate, Pyrophosphate + [PR010301] trans_trans-Farnesyl_diphosphate | chloroplast | 2.5.1.10 | ATIshikawa_4G44310 and ATIshikawa_4G45910 | -